Model Exported from COBRA Toolbox (emilpaulitz/PCM): galactolipid synthesis, prokaryotic pathway
Organism: Arabidopsis thaliana
19 reactions and 3 genes.

- UDP-alpha-D-galactose [chloroplast] + [GL0201] DG(16:0/16:0) [chloroplastMembrane] -> Uridine diphosphate [chloroplast] + H+, proton [chloroplast] + [GL0501] MGDG(16:0/16:0) [chloroplastMembrane]. monogalactosyldiacylglycerol synthase (EC 2.4.1.46), encoded by lcl_NC_044377.1_prot_XP_030478883.1_773. PMID 11553816. KEGG R02691; MetaNetX MNXR147755.
- O2, oxygen [chloroplast] + 2 H+, proton [chloroplast] + 2 Reduced ferredoxin [chloroplast] + [GL0501] MGDG(16:0/16:0) [chloroplastMembrane] -> 2 H2O, water [chloroplast] + 2 Oxidized ferredoxin [chloroplast] + [GL0501] MGDG(16:0/16:1(7Z)) [chloroplastMembrane]. palmitoyl-(glycerolipid) 7-desaturase (EC 1.14.19.42), encoded by LOC115705298. PMID 15579662.
- O2, oxygen [chloroplast] + 2 H+, proton [chloroplast] + 2 Reduced ferredoxin [chloroplast] + [GL0501] MGDG(16:0/16:1(7Z)) [chloroplastMembrane] -> 2 H2O, water [chloroplast] + 2 Oxidized ferredoxin [chloroplast] + [GL0501] MGDG(16:1(7Z)/16:1(7Z)) [chloroplastMembrane]. palmitoyl-(glycerolipid) 7-desaturase (EC 1.14.19.42), encoded by LOC115705298. PMID 15579662.
- O2, oxygen [chloroplast] + 2 H+, proton [chloroplast] + 2 Reduced ferredoxin [chloroplast] + [GL0501] MGDG(16:1(7Z)/16:1(7Z)) [chloroplastMembrane] -> 2 H2O, water [chloroplast] + 2 Oxidized ferredoxin [chloroplast] + [GL0501] MGDG(16:1(7Z)/16:2(7Z,10Z)) [chloroplastMembrane]. omega-6 fatty acid desaturase, chloroplastic (EC 1.14.19.23), encoded by LOC115725117.
- O2, oxygen [chloroplast] + 2 H+, proton [chloroplast] + 2 Reduced ferredoxin [chloroplast] + [GL0501] MGDG(16:1(7Z)/16:2(7Z,10Z)) [chloroplastMembrane] -> 2 H2O, water [chloroplast] + 2 Oxidized ferredoxin [chloroplast] + [GL0501] MGDG(16:2(7Z,10Z)/16:2(7Z,10Z)) [chloroplastMembrane]. omega-6 fatty acid desaturase, chloroplastic (EC 1.14.19.23), encoded by LOC115725117.
- O2, oxygen [chloroplast] + 2 H+, proton [chloroplast] + 2 Reduced ferredoxin [chloroplast] + [GL0501] MGDG(16:2(7Z,10Z)/16:2(7Z,10Z)) [chloroplastMembrane] -> 2 H2O, water [chloroplast] + 2 Oxidized ferredoxin [chloroplast] + [GL0501] MGDG(16:2(7Z,10Z)/16:3(7Z,10Z,13Z)) [chloroplastMembrane]. sn-2 acyl-lipid omega-3 desaturase, chloroplastic (EC 1.14.19.35), no gene assigned. PMID 15545277.
- O2, oxygen [chloroplast] + 2 H+, proton [chloroplast] + 2 Reduced ferredoxin [chloroplast] + [GL0501] MGDG(16:0/16:1(7Z)) [chloroplastMembrane] -> 2 H2O, water [chloroplast] + 2 Oxidized ferredoxin [chloroplast] + [GL0501] MGDG(16:0/16:2(7Z,10Z)) [chloroplastMembrane]. omega-6 fatty acid desaturase, chloroplastic (EC 1.14.19.23), encoded by LOC115725117.
- O2, oxygen [chloroplast] + 2 H+, proton [chloroplast] + 2 Reduced ferredoxin [chloroplast] + [GL0501] MGDG(18:1(9Z)/16:0), prokaryotic [chloroplastMembrane] -> 2 H2O, water [chloroplast] + 2 Oxidized ferredoxin [chloroplast] + [GL0501] MGDG(18:1(9Z)/16:1(7Z)), prokaryotic [chloroplastMembrane]. palmitoyl-(glycerolipid) 7-desaturase (EC 1.14.19.42), encoded by LOC115705298. PMID 15579662.
- O2, oxygen [chloroplast] + 2 H+, proton [chloroplast] + 2 Reduced ferredoxin [chloroplast] + [GL0501] MGDG(18:1(9Z)/16:1(7Z)), prokaryotic [chloroplastMembrane] -> 2 H2O, water [chloroplast] + 2 Oxidized ferredoxin [chloroplast] + [GL0501] MGDG(18:2(9Z,12Z)/16:1(7Z)), prokaryotic [chloroplastMembrane]. omega-6 fatty acid desaturase, chloroplastic (EC 1.14.19.23), encoded by LOC115725117.
- O2, oxygen [chloroplast] + 2 H+, proton [chloroplast] + 2 Reduced ferredoxin [chloroplast] + [GL0501] MGDG(18:2(9Z,12Z)/16:1(7Z)), prokaryotic [chloroplastMembrane] -> 2 H2O, water [chloroplast] + 2 Oxidized ferredoxin [chloroplast] + [GL0501] MGDG(18:2(9Z,12Z)/16:2(7Z,10Z)), prokaryotic [chloroplastMembrane]. omega-6 fatty acid desaturase, chloroplastic (EC 1.14.19.23), encoded by LOC115725117.
- O2, oxygen [chloroplast] + 2 H+, proton [chloroplast] + 2 Reduced ferredoxin [chloroplast] + [GL0501] MGDG(18:2(9Z,12Z)/16:2(7Z,10Z)), prokaryotic [chloroplastMembrane] -> 2 H2O, water [chloroplast] + 2 Oxidized ferredoxin [chloroplast] + [GL0501] MGDG(18:3(9Z,12Z,15Z)/16:2(7Z,10Z)), prokaryotic [chloroplastMembrane]. sn-2 acyl-lipid omega-3 desaturase, chloroplastic (EC 1.14.19.35), no gene assigned. PMID 15545277.
- O2, oxygen [chloroplast] + 2 H+, proton [chloroplast] + 2 Reduced ferredoxin [chloroplast] + [GL0501] MGDG(18:1(9Z)/16:1(7Z)), prokaryotic [chloroplastMembrane] -> 2 H2O, water [chloroplast] + 2 Oxidized ferredoxin [chloroplast] + [GL0501] MGDG(18:1(9Z)/16:2(7Z,10Z)), prokaryotic [chloroplastMembrane]. omega-6 fatty acid desaturase, chloroplastic (EC 1.14.19.23), encoded by LOC115725117.
- O2, oxygen [chloroplast] + 2 H+, proton [chloroplast] + 2 Reduced ferredoxin [chloroplast] + [GL0501] MGDG(18:1(9Z)/16:2(7Z,10Z)), prokaryotic [chloroplastMembrane] -> 2 H2O, water [chloroplast] + 2 Oxidized ferredoxin [chloroplast] + [GL0501] MGDG(18:2(9Z,12Z)/16:2(7Z,10Z)), prokaryotic [chloroplastMembrane]. omega-6 fatty acid desaturase, chloroplastic (EC 1.14.19.23), encoded by LOC115725117.
- O2, oxygen [chloroplast] + 2 H+, proton [chloroplast] + 2 Reduced ferredoxin [chloroplast] + [GL0501] DGDG(18:1(9Z)/16:0), prokaryotic [chloroplastMembrane] -> 2 H2O, water [chloroplast] + 2 Oxidized ferredoxin [chloroplast] + [GL0501] DGDG(18:2(9Z,12Z)/16:0), prokaryotic [chloroplastMembrane]. omega-6 fatty acid desaturase, chloroplastic (EC 1.14.19.23), encoded by LOC115725117.
- O2, oxygen [chloroplast] + 2 H+, proton [chloroplast] + 2 Reduced ferredoxin [chloroplast] + [GL0501] DGDG(18:1(9Z)/16:2(7Z,10Z)), prokaryotic [chloroplastMembrane] -> 2 H2O, water [chloroplast] + 2 Oxidized ferredoxin [chloroplast] + [GL0501] DGDG(18:2(9Z,12Z)/16:2(7Z,10Z)), prokaryotic [chloroplastMembrane]. omega-6 fatty acid desaturase, chloroplastic (EC 1.14.19.23), encoded by LOC115725117.
- O2, oxygen [chloroplast] + 2 H+, proton [chloroplast] + 2 Reduced ferredoxin [chloroplast] + [GL0501] DGDG(16:1(7Z)/16:1(7Z)) [chloroplastMembrane] -> 2 H2O, water [chloroplast] + 2 Oxidized ferredoxin [chloroplast] + [GL0501] DGDG(16:1(7Z)_16:2(7Z,10Z)) [chloroplastMembrane]. omega-6 fatty acid desaturase, chloroplastic (EC 1.14.19.23), encoded by LOC115725117.
- O2, oxygen [chloroplast] + 2 H+, proton [chloroplast] + 2 Reduced ferredoxin [chloroplast] + [GL0501] DGDG(16:1(7Z)_16:2(7Z,10Z)) [chloroplastMembrane] -> 2 H2O, water [chloroplast] + 2 Oxidized ferredoxin [chloroplast] + [GL0501] DGDG(16:2(7Z,10Z)/16:2(7Z,10Z)) [chloroplastMembrane]. omega-6 fatty acid desaturase, chloroplastic (EC 1.14.19.23), encoded by LOC115725117.
- UDP-alpha-D-galactose [chloroplast] + [GL0501] MGDG(16:0/16:0) [chloroplastMembrane] -> Uridine diphosphate [chloroplast] + H+, proton [chloroplast] + [GL0501] DGDG(16:0/16:0) [chloroplastMembrane]. digalactosyldiacylglycerol synthase (EC 2.4.1.241), no gene assigned. KEGG R04469; MetaNetX MNXR148749.
- UDP-alpha-D-galactose [chloroplast] + [GL0201] DG(18:1(9Z)/16:0), prokaryotic [chloroplastMembrane] -> Uridine diphosphate [chloroplast] + H+, proton [chloroplast] + [GL0501] MGDG(18:1(9Z)/16:0), prokaryotic [chloroplastMembrane]. monogalactosyldiacylglycerol synthase (EC 2.4.1.46), encoded by lcl_NC_044377.1_prot_XP_030478883.1_773. PMID 11553816. KEGG R02691; MetaNetX MNXR147755.